One subsystem of bin12.fa_assembly.RAST.mdl (vicru93/Community-scale-metabolic-modelling-in-AD), a genome-scale metabolic model of an organism or community that the file does not name: 10 reactions and 16 genes.
The model file names no subsystems; reactions are grouped by the subsystem or pathway that their identifiers have in BiGG, VMH, KEGG or MetaCyc, so a group may be only a fragment of its pathway.

1. potassium irreversible transport via proton symporter, EC 2.A.37.-.-
   H+ [extracellular space] + K+ [extracellular space] <-> H+ [cytosol] + K+ [cytosol]
   Genes: bin12.fa_assembly.RAST.CDS.932_mRNA and bin12.fa_assembly.RAST.CDS.932

2. Proton sodium antiport
   H+ [cytosol] + Na+ [extracellular space] <-> H+ [extracellular space] + Na+ [cytosol]
   Genes: (bin12.fa_assembly.RAST.CDS.1539 and bin12.fa_assembly.RAST.CDS.1539_mRNA and bin12.fa_assembly.RAST.CDS.3149 and bin12.fa_assembly.RAST.CDS.966_mRNA and bin12.fa_assembly.RAST.CDS.966 and bin12.fa_assembly.RAST.CDS.3149_mRNA) or (bin12.fa_assembly.RAST.CDS.551 and bin12.fa_assembly.RAST.CDS.550_mRNA and bin12.fa_assembly.RAST.CDS.550 and bin12.fa_assembly.RAST.CDS.551_mRNA)

3. L-lysine transport out via proton antiport reversible
   L-Lysine [cytosol] + H+ [extracellular space] -> L-Lysine [extracellular space] + H+ [cytosol]
   Genes: bin12.fa_assembly.RAST.CDS.797_mRNA and bin12.fa_assembly.RAST.CDS.797

4. glycine transport in via sodium symport (periplasm)
   Glycine [extracellular space] + Na+ [extracellular space] <-> Glycine [cytosol] + Na+ [cytosol]
   Genes: bin12.fa_assembly.RAST.CDS.2161_mRNA and bin12.fa_assembly.RAST.CDS.2161

5. pyruvate reversible transport via proton symport
   Pyruvate [extracellular space] + H+ [extracellular space] <-> Pyruvate [cytosol] + H+ [cytosol]

6. Ammonia transport via diffusion
   NH3 [extracellular space] <-> NH3 [cytosol]

7. sulfite transport via diffusion (extracellular to periplasm)
   Sulfite [cytosol] <-> Sulfite [extracellular space]

8. Thiamine transporter
   H+ [extracellular space] + Thiamin [extracellular space] -> Thiamin [cytosol] + H+ [cytosol]

9. GABA-specific permease
   H+ [extracellular space] + 5-Aminolevulinate [extracellular space] -> H+ [cytosol] + 5-Aminolevulinate [cytosol]

10. NADP transporter
   NADP [extracellular space] -> NADP [cytosol]

Genes: bin12.fa_assembly.RAST.CDS.932_mRNA, bin12.fa_assembly.RAST.CDS.932, bin12.fa_assembly.RAST.CDS.1539, bin12.fa_assembly.RAST.CDS.1539_mRNA, bin12.fa_assembly.RAST.CDS.3149, bin12.fa_assembly.RAST.CDS.966_mRNA, bin12.fa_assembly.RAST.CDS.966, bin12.fa_assembly.RAST.CDS.3149_mRNA, bin12.fa_assembly.RAST.CDS.551, bin12.fa_assembly.RAST.CDS.550_mRNA, bin12.fa_assembly.RAST.CDS.550, bin12.fa_assembly.RAST.CDS.551_mRNA, bin12.fa_assembly.RAST.CDS.797_mRNA, bin12.fa_assembly.RAST.CDS.797, bin12.fa_assembly.RAST.CDS.2161_mRNA, bin12.fa_assembly.RAST.CDS.2161

Subsystem: Transport, extracellular